SRR9274824.asm1 (Gibbons-Lab/2021_microbiome_course_data): Transport, Outer Membrane Porin
Organism: an organism or community that the file does not name
78 reactions and 1 gene.
The model file names no subsystems; reactions are grouped by the subsystem or pathway that their identifiers have in BiGG, VMH, KEGG or MetaCyc, so a group may be only a fragment of its pathway.

1. 4-aminobutyrate transport via diffusion (extracellular to periplasm)
   4-Aminobutanoate [extracellular space] <=> 4-Aminobutanoate [periplasm]
   Rhea 35035, 35036; MetaNetX MNXR94993

2. N-Acetyl-D-glucosamine transport via diffusion (extracellular to periplasm)
   N-Acetyl-D-glucosamine [extracellular space] <=> N-Acetyl-D-glucosamine [periplasm]
   MetaNetX MNXR95252

3. Adenine transport via diffusion (extracellular to periplasm)
   Adenine [extracellular space] <=> Adenine [periplasm]
   MetaNetX MNXR95445

4. AEP transport via diffusion extracellular to periplasm
   2-Aminoethylphosphonate [extracellular space] <=> 2-Aminoethylphosphonate [periplasm]
   MetaNetX MNXR95499

5. Alpha-ketoglutarate transport via diffusion (extracellular to periplasm)
   2-Oxoglutarate [extracellular space] <=> 2-Oxoglutarate [periplasm]
   MetaNetX MNXR95663

6. GlcNAc-anhMurNAc transport via diffusion (extracellular to periplasm)
   N-Acetyl-D-glucosamine(anhydrous)N-Acetylmuramic acid [extracellular space] <=> N-Acetyl-D-glucosamine(anhydrous)N-Acetylmuramic acid [periplasm]
   MetaNetX MNXR95839

7. Arbutin transport via diffusion (extracellular to periplasm)
   Arbutin [extracellular space] => Arbutin [periplasm]
   Rhea 35023, 35024; MetaNetX MNXR95933

8. L-arabinose transport via diffusion (extracellular to periplasm)
   L-Arabinose [extracellular space] <=> L-Arabinose [periplasm]
   MetaNetX MNXR95913

9. L-arginine transport via diffusion (extracellular to periplasm)
   L-Arginine [extracellular space] <=> L-Arginine [periplasm]
   Rhea 32143, 32144; MetaNetX MNXR95951

10. L-asparagine transport via diffusion (extracellular to periplasm)
   L-Asparagine [extracellular space] <=> L-Asparagine [periplasm]
   MetaNetX MNXR96069

11. Arsenite transport via diffusion (extracellular to periplasm)
   Arsenite [extracellular space] <=> Arsenite [periplasm]
   MetaNetX MNXR96073

12. L-aspartate transport via diffusion (extracellular to periplasm)
   L-Aspartate [extracellular space] <=> L-Aspartate [periplasm]
   MetaNetX MNXR96107

13. Beta-alanine transport via diffusion (extracellular to periplasm)
   Beta-Alanine [extracellular space] <=> Beta-Alanine [periplasm]
   MetaNetX MNXR95682

14. Calcium (Ca+2) transport via diffusion (extracellular to periplasm), EC 3.6.3.8
   Calcium [extracellular space] <=> Calcium [periplasm]
   Rhea 29671, 29672; MetaNetX MNXR96436

15. Cadmium (Cd+2) transport via diffusion (extracellular to periplasm)
   Cadmium [extracellular space] <=> Cadmium [periplasm]
   Rhea 28707, 28708; MetaNetX MNXR96499

16. Chitobiose transport via diffusion (extracellular to periplasm)
   N,N'-diacetylchitobiose [extracellular space] <=> N,N'-diacetylchitobiose [periplasm]
   MetaNetX MNXR138171

17. Citrate transport via diffusion (extracellular to periplasm)
   Citrate [extracellular space] <=> Citrate [periplasm]
   Rhea 33183, 33184; MetaNetX MNXR96756

18. Cellobiose transport transport via diffusion extracellular to periplasm
   Cellobiose [extracellular space] <=> Cellobiose [periplasm]
   MetaNetX MNXR96760

19. Chloride (Cl-1) transport via diffusion (extracellular to periplasm)
   Chloride [extracellular space] <=> Chloride [periplasm]
   Rhea 29823, 29824; MetaNetX MNXR96797

20. Chloramphenicol transport via diffusion (extracellular to periplasm)
   Chloramphenicol [extracellular space] <=> Chloramphenicol [periplasm]
   Rhea 35287, 35288; MetaNetX MNXR96808

21. CO2 transport via diffusion (extracellular to periplasm)
   CO2 [extracellular space] <=> CO2 [periplasm]
   Genes: none (spontaneous)
   MetaNetX MNXR96810

22. L-carnitine transport via diffusion (extracellular to periplasm)
   L-Carnitine [extracellular space] <=> L-Carnitine [periplasm]
   Rhea 34959, 34960; MetaNetX MNXR96906

23. 1,5-Diaminopentane transport via diffusion (extracellular to periplasm)
   1,5-Diaminopentane [extracellular space] <=> 1,5-Diaminopentane [periplasm]
   MetaNetX MNXR97147

24. Decanoate transport via diffusion (extracellular to periplasm)
   Decanoate (n-C10:0) [extracellular space] <=> Decanoate (n-C10:0) [periplasm]
   MetaNetX MNXR97181

25. D-serine transport via diffusion (extracellular to periplasm)
   D-Serine [extracellular space] <=> D-Serine [periplasm]
   Rhea 29455, 29456; MetaNetX MNXR97799

26. Ethanolamine transport via diffusion (extracellular)
   Ethanolamine [extracellular space] <=> Ethanolamine [periplasm]
   Rhea 32747, 32748; MetaNetX MNXR97974

27. Iron (II) transport via diffusion (extracellular to periplasm)
   Fe2+ [extracellular space] <=> Fe2+ [periplasm]
   Rhea 28486, 28487; MetaNetX MNXR99505

28. Iron (III) transport via diffusion (extracellular to periplasm)
   Iron (Fe3+) [extracellular space] <=> Iron (Fe3+) [periplasm]
   Rhea 34971, 34972; MetaNetX MNXR99522

29. Glycero-3-phosphocholine transport via diffusion (extracellular to periplasm)
   Sn-Glycero-3-phosphocholine [extracellular space] <=> Sn-Glycero-3-phosphocholine [periplasm]
   Rhea 32911, 32912; MetaNetX MNXR99874

30. Glycero-3-phosphoethanolamine transport via diffusion (extracellular to periplasm)
   Sn-Glycero-3-phosphoethanolamine [extracellular space] <=> Sn-Glycero-3-phosphoethanolamine [periplasm]
   MetaNetX MNXR99884

31. Glycero-3-phospho-1-inositol transport via diffusion (extracellular to periplasm)
   Sn-Glycero-3-phospho-1-inositol [extracellular space] <=> Sn-Glycero-3-phospho-1-inositol [periplasm]
   Rhea 32915, 32916; MetaNetX MNXR99888

32. Glycerophosphserine transport via diffusion (extracellular to periplasm)
   Glycerophosphoserine [extracellular space] <=> Glycerophosphoserine [periplasm]
   MetaNetX MNXR99893

33. D-galactose transport via diffusion (extracellular to periplasm)
   D-Galactose [extracellular space] <=> D-Galactose [periplasm]
   Rhea 34915, 34916; MetaNetX MNXR100025

34. L-glutamine transport via diffusion (extracellular to periplasm)
   L-Glutamine [extracellular space] <=> L-Glutamine [periplasm]
   MetaNetX MNXR100259

35. Glycine betaine transport via diffusion (extracellular to periplasm)
   Glycine betaine [extracellular space] <=> Glycine betaine [periplasm]
   Rhea 28943, 28944; MetaNetX MNXR100317

36. H2O transport via diffusion (extracellular to periplasm)
   H2O [extracellular space] <=> H2O [periplasm]
   Genes: none (spontaneous)
   Rhea 29667, 29668; MetaNetX MNXR98641

37. L-histidine transport via diffusion (extracellular to periplasm)
   L-Histidine [extracellular space] <=> L-Histidine [periplasm]
   MetaNetX MNXR100649

38. Hexanoate transport via diffusion (extracellular to periplasm)
   Hexanoate (n-C6:0) [extracellular space] <=> Hexanoate (n-C6:0) [periplasm]
   MetaNetX MNXR100750

39. Citrate transport via diffusion extracellular to periplasm
   Isocitrate [extracellular space] <=> Isocitrate [periplasm]
   MetaNetX MNXR100788

40. L-alanyl-L-glutamate transport via diffusion (extracellular to periplasm)
   L-alanine-L-glutamate [extracellular space] <=> L-alanine-L-glutamate [periplasm]
   Rhea 35135, 35136; MetaNetX MNXR101005

41. Lactose transport via diffusion (extracellular to periplasm)
   Lactose [extracellular space] <=> Lactose [periplasm]
   MetaNetX MNXR101027

42. L-lysine transport via diffusion (extracellular to periplasm)
   L-Lysine [extracellular space] <=> L-Lysine [periplasm]
   MetaNetX MNXR101269

43. D-mannose transport via diffusion (extracellular to periplasm)
   D-Mannose [extracellular space] <=> D-Mannose [periplasm]
   MetaNetX MNXR101402

44. Methanol transport via diffusion (extracellular to periplasm)
   Methanol [extracellular space] <=> Methanol [periplasm]
   Genes: none (spontaneous)
   Rhea 34871, 34872; MetaNetX MNXR101464

45. D-methionine transport via diffusion (extracellular to periplasm)
   D-Methionine [extracellular space] <=> D-Methionine [periplasm]
   Rhea 34911, 34912; MetaNetX MNXR101473

46. Magnesium (Mg+2) transport via diffusion (extracellular to periplasm)
   Magnesium [extracellular space] <=> Magnesium [periplasm]
   Rhea 29827, 29828; MetaNetX MNXR101507

47. S-methyl-L-methionine transport via diffusion (extracellular to periplasm)
   S-Methyl-L-methionine [extracellular space] <=> S-Methyl-L-methionine [periplasm]
   MetaNetX MNXR101659

48. Ammonia transport via diffusion (extracellular to periplasm)
   Ammonium [extracellular space] <=> Ammonium [periplasm]
   Genes: none (spontaneous)
   Rhea 28747, 28748; MetaNetX MNXR101950

49. Nickel transport via diffusion (extracellular to periplasm)
   Nickel [extracellular space] <=> Nickel [periplasm]
   Rhea 29831, 29832; MetaNetX MNXR101958

50. Nitrite transport via diffusion (extracellular to periplasm)
   Nitrite [extracellular space] <=> Nitrite [periplasm]
   Rhea 28983, 28984; MetaNetX MNXR101912

51. Nitrate transport via diffusion (extracellular to periplasm)
   Nitrate [extracellular space] <=> Nitrate [periplasm]
   Rhea 34923, 34924; MetaNetX MNXR101992

52. Oxygen transport via diffusion (extracellular to periplasm)
   O2 [extracellular space] <=> O2 [periplasm]
   Genes: none (spontaneous)
   MetaNetX MNXR102090

53. Octanoate transport via diffusion (extracellular to periplasm)
   Octanoate (n-C8:0) [extracellular space] <=> Octanoate (n-C8:0) [periplasm]
   Rhea 29759, 29760; MetaNetX MNXR99126

54. Ornithine transport via diffusion (extracellular to periplasm)
   Ornithine [extracellular space] <=> Ornithine [periplasm]
   MetaNetX MNXR102223

55. Phenethylacetaldehyde transport via diffusion (extracellular to periplasm)
   Phenylacetaldehyde [extracellular space] <=> Phenylacetaldehyde [periplasm]
   MetaNetX MNXR102312

56. Phenethylamine transport via diffusion (extracellular to periplasm)
   Phenethylamine [extracellular space] <=> Phenethylamine [periplasm]
   Rhea 29743, 29744; MetaNetX MNXR102462

57. L-phenylalanine transport via diffusion (extracellular to periplasm)
   L-Phenylalanine [extracellular space] <=> L-Phenylalanine [periplasm]
   Rhea 27950, 27951; MetaNetX MNXR102637

58. Propionate transport via diffusion
   Propionate (n-C3:0) [extracellular space] <=> Propionate (n-C3:0) [periplasm]
   MetaNetX MNXR103094

59. L-proline transport via diffusion (extracellular to periplasm)
   L-Proline [extracellular space] <=> L-Proline [periplasm]
   MetaNetX MNXR103213

60. Putrescine transport via diffusion (extracellular to periplasm)
   Putrescine [extracellular space] <=> Putrescine [periplasm]
   MetaNetX MNXR103339

61. Raffinose transport transport via diffusion extracellular to periplasm
   Raffinose [extracellular space] <=> Raffinose [periplasm]
   MetaNetX MNXR103418

62. Ribose transport via diffusion (extracellular to periplasm)
   D-Ribose [extracellular space] <=> D-Ribose [periplasm]
   MetaNetX MNXR104036

63. Selenate transport via diffusion (extracellular to periplasm)
   Selenate [extracellular space] <=> Selenate [periplasm]
   Rhea 34887, 34888; MetaNetX MNXR104327

64. L-serine transport via diffusion (extracellular to periplasm)
   L-Serine [extracellular space] <=> L-Serine [periplasm]
   Rhea 35031, 35032; MetaNetX MNXR104354

65. Shikimate transport via diffusion (extracellular to periplasm)
   Shikimate [extracellular space] <=> Shikimate [periplasm]
   MetaNetX MNXR104394

66. Selenite transport via diffusion (extracellular to periplasm)
   Selenite [extracellular space] <=> Selenite [periplasm]
   Rhea 34891, 34892; MetaNetX MNXR104325

67. Sulfite transport via diffusion (extracellular to periplasm)
   Sulfite [extracellular space] <=> Sulfite [periplasm]
   MetaNetX MNXR104460

68. Sulfate transport via diffusion (extracellular to periplasm)
   Sulfate [extracellular space] <=> Sulfate [periplasm]
   Rhea 34983, 34984; MetaNetX MNXR104469

69. Sucrose transport transport via diffusion (extracellular to periplasm)
   Sucrose [extracellular space] <=> Sucrose [periplasm]
   MetaNetX MNXR104641

70. Sucrose transport via permease
   Sucrose [periplasm] => Sucrose [cytosol]
   Genes: k141_21_136
   MetaNetX MNXR104641

71. Tetrathionate transport via diffusion extracellular to periplasm
   Tetrathionate [extracellular space] <=> Tetrathionate [periplasm]
   MetaNetX MNXR104796

72. Trehalose transport via diffusion (extracellular to periplasm)
   Trehalose [extracellular space] <=> Trehalose [periplasm]
   Rhea 17629, 17630; MetaNetX MNXR104933

73. L-tryptophan transport via diffusion (extracellular to periplasm)
   L-Tryptophan [extracellular space] <=> L-Tryptophan [periplasm]
   MetaNetX MNXR104949

74. L-tyrosine transport via diffusion (extracellular to periplasm)
   L-Tyrosine [extracellular space] <=> L-Tyrosine [periplasm]
   MetaNetX MNXR105002

75. Uric acid transport
   Urate [extracellular space] <=> Urate [periplasm]

76. Uracil transport via diffusion (extracellular to periplasm)
   Uracil [extracellular space] <=> Uracil [periplasm]
   Rhea 27318, 27319; MetaNetX MNXR105147

77. Xanthine transport via diffusion (extracellular to periplasm)
   Xanthine [extracellular space] <=> Xanthine [periplasm]
   MetaNetX MNXR105226

78. D-xylose transport via diffusion (extracellular to periplasm)
   D-Xylose [extracellular space] <=> D-Xylose [periplasm]
   MetaNetX MNXR105270